A KEGG organism pathway
Organism: Streptomyces pactum (Prokaryotes > Bacteria > Actinomycetota > Streptomyces)
Derived from the reference map by orthology, which does not show that the pathway is active here.

Reactions
* 2-Hydroxymuconate <=> gamma-Oxalocrotonate (R03966, EC 5.3.2.6). Catalysed by 4-oxalocrotonate tautomerase: B1H29_15060.
* 2-Hydroxy-5-methyl-cis,cis-muconate <=> 2-Oxo-5-methyl-cis-muconate (R05389, EC 5.3.2.6). Catalysed by 4-oxalocrotonate tautomerase: B1H29_15060.
* trans-Cinnamate => cis-3-(3-Carboxyethenyl)-3,5-cyclohexadiene-1,2-diol. trans-Cinnamate + Oxygen + NADH + H+ <=> cis-3-(3-Carboxyethenyl)-3,5-cyclohexadiene-1,2-diol + NAD+ (R06783, EC 1.14.12.19). Catalysed by 3-phenylpropionate/trans-cinnamate dioxygenase ferredoxin reductase component: B1H29_25135, B1H29_26830; 3-phenylpropionate/trans-cinnamate dioxygenase ferredoxin component: B1H29_27820, B1H29_30615.
* p-Tolualdehyde => Toluate. p-Tolualdehyde + NADP+ + H2O <=> Toluate + NADPH + H+ (R05289, EC 1.2.1.28). Catalysed by benzaldehyde dehydrogenase (NAD): B1H29_34455.
* 2-Methylbenzaldehyde => o-Toluate. 2-Methylbenzaldehyde + NADP+ + H2O <=> o-Toluate + NADPH + H+ (R05663, EC 1.2.1.28). Catalysed by benzaldehyde dehydrogenase (NAD): B1H29_34455.
* 3-Methylbenzaldehyde => m-Methylbenzoate. 3-Methylbenzaldehyde + NADP+ + H2O <=> m-Methylbenzoate + NADPH + H+ (R05664, EC 1.2.1.28). Catalysed by benzaldehyde dehydrogenase (NAD): B1H29_34455.
* 5-Carboxymethyl-2-hydroxymuconate <=> 5-Carboxy-2-oxohept-3-enedioate (R04379, EC 5.3.3.10). Catalysed by 5-carboxymethyl-2-hydroxymuconate isomerase: B1H29_26275.
* 2-Oxo-2,3-dihydrofuran-5-acetate => 3-Oxoadipate. 2-Oxo-2,3-dihydrofuran-5-acetate + H2O <=> 3-Oxoadipate (R02991, EC 3.1.1.24). Catalysed by 3-oxoadipate enol-lactonase / 4-carboxymuconolactone decarboxylase: B1H29_05765, B1H29_07065.
* Benzaldehyde => Benzoate. Benzaldehyde + NAD+ + H2O <=> Benzoate + NADH + H+ (R01419, EC 1.2.1.28). Catalysed by benzaldehyde dehydrogenase (NAD): B1H29_34455.
* 3,4-Dihydroxybenzoate => 3-Carboxy-cis,cis-muconate. 3,4-Dihydroxybenzoate + Oxygen <=> 3-Carboxy-cis,cis-muconate (R01631, EC 1.13.11.3). Catalysed by protocatechuate 3,4-dioxygenase, alpha subunit: B1H29_05755; protocatechuate 3,4-dioxygenase, beta subunit: B1H29_05750.
* 3-Carboxy-cis,cis-muconate => 2-Carboxy-2,5-dihydro-5-oxofuran-2-acetate. 2-Carboxy-2,5-dihydro-5-oxofuran-2-acetate <=> 3-Carboxy-cis,cis-muconate (R03307, EC 5.5.1.2). Catalysed by 3-carboxy-cis,cis-muconate cycloisomerase: B1H29_05760.
* 2-Carboxy-2,5-dihydro-5-oxofuran-2-acetate => 2-Oxo-2,3-dihydrofuran-5-acetate. 2-Carboxy-2,5-dihydro-5-oxofuran-2-acetate <=> 2-Oxo-2,3-dihydrofuran-5-acetate + CO2 (R03470, EC 4.1.1.44). Catalysed by 3-oxoadipate enol-lactonase / 4-carboxymuconolactone decarboxylase: B1H29_05765, B1H29_07065.
* 4-Hydroxybenzoate => 3,4-Dihydroxybenzoate. 4-Hydroxybenzoate + Oxygen + NADPH + H+ <=> 3,4-Dihydroxybenzoate + NADP+ + H2O (R01298, EC 1.14.13.2). Catalysed by p-hydroxybenzoate 3-monooxygenase: B1H29_22080, B1H29_31060.
* 3-Hydroxybenzaldehyde => 3-Hydroxybenzoate. 3-Hydroxybenzaldehyde + NAD+ + H2O <=> 3-Hydroxybenzoate + NADH + H+ (R07667, EC 1.2.1.28). Catalysed by benzaldehyde dehydrogenase (NAD): B1H29_34455.
* Phenol => 4-Hydroxybenzoate. 4-Hydroxybenzoate <=> Phenol + CO2 (R01238, EC 4.1.1.61). Catalysed by flavin prenyltransferase: B1H29_15910.
* epsilon-Caprolactone => 6-Hydroxyhexanoic acid. epsilon-Caprolactone + H2O <=> 6-Hydroxyhexanoic acid (R03751, EC 3.1.1.17). Catalysed by gluconolactonase: B1H29_01945.
* Adipate semialdehyde => Adipate. Adipate semialdehyde + NADP+ + H2O <=> Adipate + NADPH + H+ (R05099, EC 1.2.1.4). Catalysed by NADP-dependent aldehyde dehydrogenase: B1H29_28125.
* 2,4-Dichlorophenol => 3,5-Dichlorocatechol. 2,4-Dichlorophenol + Oxygen + NADPH + H+ <=> 3,5-Dichlorocatechol + NADP+ + H2O (R03997, EC 1.14.13.20). Catalysed by 2,4-dichlorophenol 6-monooxygenase: B1H29_00665, B1H29_36395.
* 4-Chlorophenol => 4-Chlorocatechol. 4-Chlorophenol + Oxygen + NADPH + H+ <=> 4-Chlorocatechol + NADP+ + H2O (R05441, EC 1.14.13.20). Catalysed by 2,4-dichlorophenol 6-monooxygenase: B1H29_00665, B1H29_36395.
* Phenylpropanoate => cis-3-(Carboxy-ethyl)-3,5-cyclo-hexadiene-1,2-diol. Phenylpropanoate + Oxygen + NADH + H+ <=> cis-3-(Carboxy-ethyl)-3,5-cyclo-hexadiene-1,2-diol + NAD+ (R06782, EC 1.14.12.19). Catalysed by 3-phenylpropionate/trans-cinnamate dioxygenase ferredoxin reductase component: B1H29_25135, B1H29_26830; 3-phenylpropionate/trans-cinnamate dioxygenase ferredoxin component: B1H29_27820, B1H29_30615.
* 1-Hydroxymethylnaphthalene => 1-Naphthaldehyde. 1-Hydroxymethylnaphthalene + NAD+ <=> 1-Naphthaldehyde + NADH + H+ (R06917, EC 1.1.1.1). Catalysed by S-(hydroxymethyl)glutathione dehydrogenase / alcohol dehydrogenase: B1H29_29015; alcohol dehydrogenase, propanol-preferring: B1H29_04860, B1H29_23840, B1H29_34055.
* (2-Naphthyl)methanol => 2-Naphthaldehyde. (2-Naphthyl)methanol + NAD+ <=> 2-Naphthaldehyde + NADH + H+ (R06927, EC 1.1.1.1). Catalysed by S-(hydroxymethyl)glutathione dehydrogenase / alcohol dehydrogenase: B1H29_29015; alcohol dehydrogenase, propanol-preferring: B1H29_04860, B1H29_23840, B1H29_34055.

Name of this pathway: Degradation of aromatic compounds - Streptomyces pactum
KEGG pathway spac01220
Class: Pathway map

Microorganisms are known to be capable of degrading diverse chemical substances including man-made chemicals in the environment that are mostly aromatic compounds. This diagram illustrates combination patterns of reaction modules for biodegradation of aromatic compounds, consisting of three main types of ring dihydroxylation modules, followed by meta- or ortho-cleavage modules, together with an optional preprocessing module for converting methyl group to carboxyl group on the aromatic ring.
